One subsystem of KBase model GCF_000300295.4, a genome-scale metabolic model of Piscirickettsia salmonis LF-89 = ATCC VR-1361: 11 reactions and 8 genes.
The model file names no subsystems; reactions are grouped by the subsystem or pathway that their identifiers have in BiGG, VMH, KEGG or MetaCyc, so a group may be only a fragment of its pathway.

1. ATP phosphohydrolase (glycerol-3-phosphate-importing), EC 3.6.3.20, 7.6.2.j
   H2O [cytosol] + ATP [cytosol] + Glycerol-3-phosphate [extracellular space] → ADP [cytosol] + Phosphate [cytosol] + H+ [cytosol] + Glycerol-3-phosphate [cytosol]
   Genes: PSLF89_RS21725

2. Na+/glutamate symport
   L-Glutamate [extracellular space] + Na+ [extracellular space] ⇌ L-Glutamate [cytosol] + Na+ [cytosol]
   Genes: PSLF89_RS17120

3. L-arabinose transport via proton symport
   H+ [extracellular space] + L-Arabinose [extracellular space] ⇌ H+ [cytosol] + L-Arabinose [cytosol]
   Genes: PSLF89_RS29345 and PSLF89_RS27945

4. nonpolar-amino-acid-transporting ATPase, EC 3.6.3.22
   H2O [cytosol] + ATP [cytosol] + L-Methionine [extracellular space] → ADP [cytosol] + Phosphate [cytosol] + L-Methionine [cytosol] + H+ [cytosol]
   Genes: PSLF89_RS16720 and PSLF89_RS16760

5. D-xylose transport in via proton symport
   H+ [extracellular space] + Xylose [extracellular space] ⇌ H+ [cytosol] + Xylose [cytosol]
   Genes: PSLF89_RS29345 and PSLF89_RS27945

6. D-methionine transport via ABC system, EC 7.4.2.j
   H2O [cytosol] + ATP [cytosol] + D-Methionine [extracellular space] → ADP [cytosol] + Phosphate [cytosol] + H+ [cytosol] + D-Methionine [cytosol]
   Genes: PSLF89_RS16720 and PSLF89_RS16760

7. D-galactose transport in via proton symport
   H+ [extracellular space] + Galactose [extracellular space] ⇌ H+ [cytosol] + Galactose [cytosol]
   Genes: PSLF89_RS29345 and PSLF89_RS27945

8. Glycine betaine transport via ABC system, EC 3.A.1.12.-
   H2O [cytosol] + ATP [cytosol] + BET [extracellular space] → ADP [cytosol] + Phosphate [cytosol] + H+ [cytosol] + BET [cytosol]
   Genes: PSLF89_RS26440 and PSLF89_RS26435

9. nonpolar-amino-acid-transporting ATPase, EC 3.6.3.22
   H2O [cytosol] + ATP [cytosol] + L-Proline [extracellular space] → ADP [cytosol] + Phosphate [cytosol] + H+ [cytosol] + L-Proline [cytosol]
   Genes: PSLF89_RS26440 and PSLF89_RS26435

10. manganese transport in via proton symport, EC 2.A.55.-.-
   Mn2+ [extracellular space] + H+ [extracellular space] → Mn2+ [cytosol] + H+ [cytosol]

11. D-glucose transport via PEP:Pyr PTS
   D-Glucose [extracellular space] + Phosphoenolpyruvate [cytosol] → Pyruvate [cytosol] + D-glucose-6-phosphate [cytosol]

Subsystem: Transport, Inner Membrane